Fatty acid synthesis in Enterococcus faecalis D173
Subsystem of AGORA2 Enterococcus faecalis D173, a genome-scale metabolic model of Enterococcus faecalis D173, version 2.01. It holds 109 reactions and 6 genes.

- 2-methylpropionyl-ACP,isobutyryl-ACP + H+ + Malonyl-[acyl-carrier protein] => 4-methyl-3-oxo-pentanoyl-ACP + acyl carrier protein + CO2 in the cytosol. 2-methylpropionyl-ACPmalonyl-[acyl-carrier-protein] C-acyltransferase (decarboxylating) (EC 2.3.1.41), encoded by WOS_RS15990 and (WOS_RS05220 or WOS_RS15965).
- 4-methyl-3-oxo-pentanoyl-ACP + H+ + NADPH <=> 4-methyl-3-hydroxy-pentanoyl-ACP + NADP+ in the cytosol. 4-methyl-3-oxo-pentanoyl-ACPNADP+ oxidoreductase (EC 1.1.1.100), encoded by WOS_RS15970.
- 3-methylbutanoyl-ACP,isovaleryl-ACP + H+ + Malonyl-[acyl-carrier protein] => 5-methyl-3-oxo-hexanoyl-ACP + acyl carrier protein + CO2 in the cytosol. 3-methylbutanoyl-ACPmalonyl-[acyl-carrier-protein] C-acyltransferase (decarboxylating) (EC 2.3.1.41), encoded by (WOS_RS15965 or WOS_RS05220) and WOS_RS15990.
- 5-methyl-3-oxo-hexanoyl-ACP + H+ + NADPH <=> 5-methyl-3-hydroxy-hexanoyl-ACP + NADP+ in the cytosol. 5-methyl-3-oxo-hexanoyl-ACPNADP+ oxidoreductase (EC 1.1.1.100), encoded by WOS_RS15970.
- 5-methyl-3-hydroxy-hexanoyl-ACP => 5-methyl-trans-hex-2-enoyl-ACP + H2O in the cytosol. 5-methyl-3-hydroxy-hexanoyl-ACP hydro-lyase (EC 4.2.1.59), no gene assigned.
- 5-methyl-trans-hex-2-enoyl-ACP + H+ + NADH => 5-methyl-hexanoyl-ACP + NAD+ in the cytosol. 5-methyl-trans-hex-2-enoyl-ACPNAD+ oxidoreductase (A-specific) (EC 1.3.1.9), encoded by WOS_RS05215.
- 5-methyl-hexanoyl-ACP + H+ + Malonyl-[acyl-carrier protein] => 7-methyl-3-oxo-octanoyl-ACP + acyl carrier protein + CO2 in the cytosol. 5-methyl-hexanoyl-ACPmalonyl-[acyl-carrier-protein] C-acyltransferase (decarboxylating) (EC 2.3.1.41), encoded by (WOS_RS05220 or WOS_RS15965) and WOS_RS15990.
- 7-methyl-3-oxo-octanoyl-ACP + H+ + NADPH <=> 7-methyl-3-hydroxy-octanoyl-ACP + NADP+ in the cytosol. 7-methyl-3-oxo-octanoyl-ACPNADP+ oxidoreductase (EC 1.1.1.100), encoded by WOS_RS15970.
- 7-methyl-3-hydroxy-octanoyl-ACP => 7-methyl-trans-oct-2-enoyl-ACP + H2O in the cytosol. 7-methyl-3-hydroxy-octanoyl-ACP hydro-lyase (EC 4.2.1.59), no gene assigned.
- 7-methyl-trans-oct-2-enoyl-ACP + H+ + NADH => 7-methyl-octanoyl-ACP + NAD+ in the cytosol. 7-methyl-trans-oct-2-enoyl-ACPNAD+ oxidoreductase (A-specific) (EC 1.3.1.9), encoded by WOS_RS05215.
- 7-methyl-octanoyl-ACP + H+ + Malonyl-[acyl-carrier protein] => 9-methyl-3-oxo-decanoyl-ACP + acyl carrier protein + CO2 in the cytosol. 7-methyl-octanoyl-ACPmalonyl-[acyl-carrier-protein] C-acyltransferase (decarboxylating) (EC 2.3.1.41), encoded by (WOS_RS15965 or WOS_RS05220) and WOS_RS15990.
- 9-methyl-3-oxo-decanoyl-ACP + H+ + NADPH <=> 9-methyl-3-hydroxy-decanoyl-ACP + NADP+ in the cytosol. 9-methyl-3-oxo-decanoyl-ACPNADP+ oxidoreductase (EC 1.1.1.100), encoded by WOS_RS15970.
- 9-methyl-3-hydroxy-decanoyl-ACP => 9-methyl-trans-dec-2-enoyl-ACP + H2O in the cytosol. 9-methyl-3-hydroxy-decanoyl-ACP hydro-lyase (EC 4.2.1.59), no gene assigned.
- 9-methyl-trans-dec-2-enoyl-ACP + H+ + NADH => 9-methyl-decanoyl-ACP + NAD+ in the cytosol. 9-methyl-trans-dec-2-enoyl-ACPNAD+ oxidoreductase (A-specific) (EC 1.3.1.9), encoded by WOS_RS05215.
- 9-methyl-decanoyl-ACP + H+ + Malonyl-[acyl-carrier protein] => 11-methyl-3-oxo-dodecanoyl-ACP + acyl carrier protein + CO2 in the cytosol. 9-methyl-decanoyl-ACPmalonyl-[acyl-carrier-protein] C-acyltransferase (decarboxylating) (EC 2.3.1.41), encoded by (WOS_RS05220 or WOS_RS15965) and WOS_RS15990.
- 11-methyl-3-oxo-dodecanoyl-ACP + H+ + NADPH <=> 11-methyl-3-hydroxy-dodecanoyl-ACP + NADP+ in the cytosol. 11-methyl-3-oxo-dodecanoyl-ACPNADP+ oxidoreductase (EC 1.1.1.100), encoded by WOS_RS15970.
- 11-methyl-3-hydroxy-dodecanoyl-ACP => 11-methyl-trans-dodec-2-enoyl-ACP + H2O in the cytosol. 11-methyl-3-hydroxy-dodecanoyl-ACP hydro-lyase (EC 4.2.1.59), no gene assigned.
- 11-methyl-trans-dodec-2-enoyl-ACP + H+ + NADH => 11-methyl-dodecanoyl-ACP + NAD+ in the cytosol. 11-methyl-trans-dodec-2-enoyl-ACPNAD+ oxidoreductase (A-specific) (EC 1.3.1.9), encoded by WOS_RS05215.
- 11-methyl-dodecanoyl-ACP + H+ + Malonyl-[acyl-carrier protein] => 13-methyl-3-oxo-tetra-decanoyl-ACP + acyl carrier protein + CO2 in the cytosol. 11-methyl-dodecanoyl-ACPmalonyl-[acyl-carrier-protein] C-acyltransferase (decarboxylating) (EC 2.3.1.41), encoded by (WOS_RS05220 or WOS_RS15965) and WOS_RS15990.
- 13-methyl-3-oxo-tetra-decanoyl-ACP + H+ + NADPH <=> 13-methyl-3-hydroxy-tetra-decanoyl-ACP + NADP+ in the cytosol. 13-methyl-3-oxo-tetra-decanoyl-ACPNADP+ oxidoreductase (EC 1.1.1.100), encoded by WOS_RS15970.
- 13-methyl-3-hydroxy-tetra-decanoyl-ACP => 13-methyl-trans-tetra-dec-2-enoyl-ACP + H2O in the cytosol. 13-methyl-3-hydroxy-tetra-decanoyl-ACP hydro-lyase (EC 4.2.1.59), no gene assigned.
- 13-methyl-trans-tetra-dec-2-enoyl-ACP + H+ + NADH => 13-methyl-tetra-decanoyl-ACP + NAD+ in the cytosol. 13-methyl-trans-tetra-dec-2-enoyl-ACPNAD+ oxidoreductase (A-specific) (EC 1.3.1.9), encoded by WOS_RS05215.
- 13-methyl-tetra-decanoyl-ACP + H+ + Malonyl-[acyl-carrier protein] => 15-methyl-3-oxo-hexa-decanoyl-ACP + acyl carrier protein + CO2 in the cytosol. 13-methyl-tetra-decanoyl-ACPmalonyl-[acyl-carrier-protein] C-acyltransferase (decarboxylating) (EC 2.3.1.41), encoded by WOS_RS15990 and (WOS_RS05220 or WOS_RS15965).
- 15-methyl-3-oxo-hexa-decanoyl-ACP + H+ + NADPH <=> 15-methyl-3-hydroxy-hexa-decanoyl-ACP + NADP+ in the cytosol. 15-methyl-3-oxo-hexa-decanoyl-ACPNADP+ oxidoreductase (EC 1.1.1.100), encoded by WOS_RS15970.
- 15-methyl-3-hydroxy-hexa-decanoyl-ACP => 15-methyl-trans-hexa-dec-2-enoyl-ACP + H2O in the cytosol. 15-methyl-3-hydroxy-hexa-decanoyl-ACP hydro-lyase (EC 4.2.1.59), no gene assigned.
- 15-methyl-trans-hexa-dec-2-enoyl-ACP + H+ + NADH => 15-methyl-hexa-decanoyl-ACP + NAD+ in the cytosol. 15-methyl-trans-hexa-dec-2-enoyl-ACPNAD+ oxidoreductase (A-specific) (EC 1.3.1.9), encoded by WOS_RS05215.
- 2-methylbutanoyl-ACP,2-methylbutyryl-ACP + H+ + Malonyl-[acyl-carrier protein] => 4-methyl-3-oxo-hexanoyl-ACP + acyl carrier protein + CO2 in the cytosol. 4-methyl-3-oxo-hexanoyl-ACPmalonyl-[acyl-carrier-protein] C-acyltransferase (decarboxylating) (EC 2.3.1.41), encoded by WOS_RS15990 and (WOS_RS05220 or WOS_RS15965).
- 4-methyl-3-oxo-hexanoyl-ACP + H+ + NADPH <=> 4-methyl-3-hydroxy-hexanoyl-ACP + NADP+ in the cytosol. 4-methyl-3-oxo-hexanoyl-ACPNADP+ oxidoreductase (EC 1.1.1.100), encoded by WOS_RS15970.
- 4-methyl-3-hydroxy-hexanoyl-ACP => 4-methyl-trans-hex-2-enoyl-ACP + H2O in the cytosol. 4-methyl-3-hydroxy-hexanoyl-ACP hydro-lyase (EC 4.2.1.59), no gene assigned.
- 4-methyl-trans-hex-2-enoyl-ACP + H+ + NADH => 4-methyl-hexanoyl-ACP + NAD+ in the cytosol. 4-methyl-trans-hex-2-enoyl-ACPNAD+ oxidoreductase (A-specific) (EC 1.3.1.9), encoded by WOS_RS05215.
- 4-methyl-hexanoyl-ACP + H+ + Malonyl-[acyl-carrier protein] => 6-methyl-3-oxo-octanoyl-ACP + acyl carrier protein + CO2 in the cytosol. 4-methyl-hexanoyl-ACPmalonyl-[acyl-carrier-protein] C-acyltransferase (decarboxylating) (EC 2.3.1.41), encoded by WOS_RS15990 and (WOS_RS15965 or WOS_RS05220).
- 6-methyl-3-oxo-octanoyl-ACP + H+ + NADPH <=> 6-methyl-3-hydroxy-octanoyl-ACP + NADP+ in the cytosol. 6-methyl-3-oxo-octanoyl-ACPNADP+ oxidoreductase (EC 1.1.1.100), encoded by WOS_RS15970.
- 6-methyl-3-hydroxy-octanoyl-ACP => 6-methyl-trans-oct-2-enoyl-ACP + H2O in the cytosol. 6-methyl-3-hydroxy-octanoyl-ACP hydro-lyase (EC 4.2.1.59), no gene assigned.
- 6-methyl-trans-oct-2-enoyl-ACP + H+ + NADH => 6-methyl-octanoyl-ACP + NAD+ in the cytosol. 6-methyl-trans-oct-2-enoyl-ACPNAD+ oxidoreductase (A-specific) (EC 1.3.1.9), encoded by WOS_RS05215.
- 6-methyl-octanoyl-ACP + H+ + Malonyl-[acyl-carrier protein] => 8-methyl-3-oxo-decanoyl-ACP + acyl carrier protein + CO2 in the cytosol. 6-methyl-octanoyl-ACPmalonyl-[acyl-carrier-protein] C-acyltransferase (decarboxylating) (EC 2.3.1.41), encoded by (WOS_RS15965 or WOS_RS05220) and WOS_RS15990.
- 8-methyl-3-oxo-decanoyl-ACP + H+ + NADPH <=> 8-methyl-3-hydroxy-decanoyl-ACP + NADP+ in the cytosol. 8-methyl-3-oxo-decanoyl-ACPNADP+ oxidoreductase (EC 1.1.1.100), encoded by WOS_RS15970.
- 8-methyl-3-hydroxy-decanoyl-ACP => 8-methyl-trans-dec-2-enoyl-ACP + H2O in the cytosol. 8-methyl-3-hydroxy-decanoyl-ACP hydro-lyase (EC 4.2.1.59), no gene assigned.
- 8-methyl-trans-dec-2-enoyl-ACP + H+ + NADH => 8-methyl-decanoyl-ACP + NAD+ in the cytosol. 8-methyl-trans-dec-2-enoyl-ACPNAD+ oxidoreductase (A-specific) (EC 1.3.1.9), encoded by WOS_RS05215.
- 8-methyl-decanoyl-ACP + H+ + Malonyl-[acyl-carrier protein] => 10-methyl-3-oxo-dodecanoyl-ACP + acyl carrier protein + CO2 in the cytosol. 8-methyl-decanoyl-ACPmalonyl-[acyl-carrier-protein] C-acyltransferase (decarboxylating) (EC 2.3.1.41), encoded by WOS_RS15990 and (WOS_RS05220 or WOS_RS15965).
- 10-methyl-3-oxo-dodecanoyl-ACP + H+ + NADPH <=> 10-methyl-3-hydroxy-dodecanoyl-ACP + NADP+ in the cytosol. 10-methyl-3-oxo-dodecanoyl-ACPNADP+ oxidoreductase (EC 1.1.1.100), encoded by WOS_RS15970.
- 10-methyl-3-hydroxy-dodecanoyl-ACP => 10-methyl-trans-dodec-2-enoyl-ACP + H2O in the cytosol. 10-methyl-3-hydroxy-dodecanoyl-ACP hydro-lyase (EC 4.2.1.59), no gene assigned.
- 10-methyl-trans-dodec-2-enoyl-ACP + H+ + NADH => 10-methyl-dodecanoyl-ACP + NAD+ in the cytosol. 10-methyl-trans-dodec-2-enoyl-ACPNAD+ oxidoreductase (A-specific) (EC 1.3.1.9), encoded by WOS_RS05215.
- 10-methyl-dodecanoyl-ACP + H+ + Malonyl-[acyl-carrier protein] => 12-methyl-3-oxo-tetra-decanoyl-ACP + acyl carrier protein + CO2 in the cytosol. 10-methyl-dodecanoyl-ACPmalonyl-[acyl-carrier-protein] C-acyltransferase (decarboxylating) (EC 2.3.1.41), encoded by (WOS_RS15965 or WOS_RS05220) and WOS_RS15990.
- 12-methyl-3-oxo-tetra-decanoyl-ACP + H+ + NADPH <=> 12-methyl-3-hydroxy-tetra-decanoyl-ACP + NADP+ in the cytosol. 12-methyl-3-oxo-tetra-decanoyl-ACPNADP+ oxidoreductase (EC 1.1.1.100), encoded by WOS_RS15970.
- 12-methyl-3-hydroxy-tetra-decanoyl-ACP => 12-methyl-trans-tetra-dec-2-enoyl-ACP + H2O in the cytosol. 12-methyl-3-hydroxy-tetra-decanoyl-ACP hydro-lyase (EC 4.2.1.59), no gene assigned.
- 12-methyl-trans-tetra-dec-2-enoyl-ACP + H+ + NADH => 12-methyl-tetra-decanoyl-ACP + NAD+ in the cytosol. 12-methyl-trans-tetra-dec-2-enoyl-ACPNAD+ oxidoreductase (A-specific) (EC 1.3.1.9), encoded by WOS_RS05215.
- 12-methyl-tetra-decanoyl-ACP + H+ + Malonyl-[acyl-carrier protein] => 14-methyl-3-oxo-hexa-decanoyl-ACP + acyl carrier protein + CO2 in the cytosol. 12-methyl-tetra-decanoyl-ACPmalonyl-[acyl-carrier-protein] C-acyltransferase (decarboxylating) (EC 2.3.1.41), encoded by WOS_RS15990 and (WOS_RS05220 or WOS_RS15965).
- 14-methyl-3-oxo-hexa-decanoyl-ACP + H+ + NADPH <=> 14-methyl-3-hydroxy-hexa-decanoyl-ACP + NADP+ in the cytosol. 14-methyl-3-oxo-hexa-decanoyl-ACPNADP+ oxidoreductase (EC 1.1.1.100), encoded by WOS_RS15970.
- 14-methyl-3-hydroxy-hexa-decanoyl-ACP => 14-methyl-trans-hexa-dec-2-enoyl-ACP + H2O in the cytosol. 14-methyl-3-hydroxy-hexa-decanoyl-ACP hydro-lyase (EC 4.2.1.59), no gene assigned.
- 14-methyl-trans-hexa-dec-2-enoyl-ACP + H+ + NADH => 14-methyl-hexa-decanoyl-ACP + NAD+ in the cytosol. 14-methyl-trans-hexa-dec-2-enoyl-ACPNAD+ oxidoreductase (A-specific) (EC 1.3.1.9), encoded by WOS_RS05215.
- 10-methyl-trans-undec-2-enoyl-ACP + H+ + NADH => 10-methyl-undecanoyl-ACP + NAD+ in the cytosol. 10-methyl-trans-undec-2-enoyl-ACPNAD+ oxidoreductase (A-specific) (EC 1.3.1.9), encoded by WOS_RS05215.
- 10-methyl-undecanoyl-ACP + H+ + Malonyl-[acyl-carrier protein] => 12-methyl-3-oxo-tridecanoyl-ACP + acyl carrier protein + CO2 in the cytosol. 10-methyl-undecanoyl-ACPmalonyl-[acyl-carrier-protein] C-acyltransferase (decarboxylating) (EC 2.3.1.41), encoded by (WOS_RS15965 or WOS_RS05220) and WOS_RS15990.
- 12-methyl-3-oxo-tridecanoyl-ACP + H+ + NADPH <=> 12-methyl-3-hydroxy-tridecanoyl-ACP + NADP+ in the cytosol. 12-methyl-3-oxo-tridecanoyl-ACPNADP+ oxidoreductase (EC 1.1.1.100), encoded by WOS_RS15970.
- 12-methyl-trans-tridec-2-enoyl-ACP + H+ + NADH => 12-methyl-tridecanoyl-ACP + NAD+ in the cytosol. 12-methyl-trans-tridec-2-enoyl-ACPNAD+ oxidoreductase (A-specific) (EC 1.3.1.9), encoded by WOS_RS05215.
- 12-methyl-tridecanoyl-ACP + H+ + Malonyl-[acyl-carrier protein] => 14-methyl-3-oxo-pentadecanoyl-ACP + acyl carrier protein + CO2 in the cytosol. 12-methyl-tridecanoyl-ACPmalonyl-[acyl-carrier-protein] C-acyltransferase (decarboxylating) (EC 2.3.1.41), encoded by WOS_RS15990 and (WOS_RS15965 or WOS_RS05220).
- 14-methyl-3-oxo-pentadecanoyl-ACP + H+ + NADPH <=> 14-methyl-3-hydroxy-pentadecanoyl-ACP + NADP+ in the cytosol. 14-methyl-3-oxo-pentadecanoyl-ACPNADP+ oxidoreductase (EC 1.1.1.100), encoded by WOS_RS15970.
- 14-methyl-trans-pentadec-2-enoyl-ACP + H+ + NADH => 14-methyl-pentadecanoyl-ACP + NAD+ in the cytosol. 14-methyl-trans-pentadec-2-enoyl-ACPNAD+ oxidoreductase (A-specific) (EC 1.3.1.9), encoded by WOS_RS05215.
- 4-methyl-trans-pent-2-enoyl-ACP + H+ + NADH => 4-methyl-pentanoyl-ACP + NAD+ in the cytosol. 4-methyl-trans-pent-2-enoyl-ACPNAD+ oxidoreductase (A-specific) (EC 1.3.1.9), encoded by WOS_RS05215.
- 4-methyl-pentanoyl-ACP + H+ + Malonyl-[acyl-carrier protein] => 6-methyl-3-oxo-heptanoyl-ACP + acyl carrier protein + CO2 in the cytosol. 4-methyl-pentanoyl-ACPmalonyl-[acyl-carrier-protein] C-acyltransferase (decarboxylating) (EC 2.3.1.41), encoded by (WOS_RS15965 or WOS_RS05220) and WOS_RS15990.
- 6-methyl-3-oxo-heptanoyl-ACP + H+ + NADPH <=> 6-methyl-3-hydroxy-heptanoyl-ACP + NADP+ in the cytosol. 6-methyl-3-oxo-heptanoyl-ACPNADP+ oxidoreductase (EC 1.1.1.100), encoded by WOS_RS15970.
- 6-methyl-trans-hept-2-enoyl-ACP + H+ + NADH => 6-methyl-heptanoyl-ACP + NAD+ in the cytosol. 6-methyl-trans-hept-2-enoyl-ACPNAD+ oxidoreductase (A-specific) (EC 1.3.1.9), encoded by WOS_RS05215.
- 6-methyl-heptanoyl-ACP + H+ + Malonyl-[acyl-carrier protein] => 8-methyl-3-oxo-nonanoyl-ACP + acyl carrier protein + CO2 in the cytosol. 6-methyl-heptanoyl-ACPmalonyl-[acyl-carrier-protein] C-acyltransferase (decarboxylating) (EC 2.3.1.41), encoded by WOS_RS15990 and (WOS_RS05220 or WOS_RS15965).
- 8-methyl-3-oxo-nonanoyl-ACP + H+ + NADPH <=> 8-methyl-3-hydroxy-nonanoyl-ACP + NADP+ in the cytosol. 8-methyl-3-oxo-nonanoyl-ACPNADP+ oxidoreductase (EC 1.1.1.100), encoded by WOS_RS15970.
- 8-methyl-trans-non-2-enoyl-ACP + H+ + NADH => 8-methyl-nonanoyl-ACP + NAD+ in the cytosol. 8-methyl-trans-non-2-enoyl-ACPNAD+ oxidoreductase (A-specific) (EC 1.3.1.9), encoded by WOS_RS05215.
- 8-methyl-nonanoyl-ACP + H+ + Malonyl-[acyl-carrier protein] => 10-methyl-3-oxo-undecanoyl-ACP + acyl carrier protein + CO2 in the cytosol. 8-methyl-nonanoyl-ACPmalonyl-[acyl-carrier-protein] C-acyltransferase (decarboxylating) (EC 2.3.1.41), encoded by (WOS_RS05220 or WOS_RS15965) and WOS_RS15990.
- 10-methyl-3-oxo-undecanoyl-ACP + H+ + NADPH <=> 10-methyl-3-hydroxy-undecanoyl-ACP + NADP+ in the cytosol. 10-methyl-3-oxo-undecanoyl-ACPNADP+ oxidoreductase (EC 1.1.1.100), encoded by WOS_RS15970.
- ATP + CoA + tetradecanoate (n-C14:0) => AMP + Diphosphate + Tetradecanoyl-CoA (n-C14:0CoA) in the cytosol. Fatty-Acid- Coenzyme A Ligase (Tetradecanoate) (EC 6.2.1.3), encoded by WOS_RS05755.
- ATP + CoA + Hexadecanoate (n-C16:0) => AMP + Palmitoyl-CoA (n-C16:0CoA) + Diphosphate in the cytosol. C160 Fatty Acid Activation (EC 6.2.1.3), encoded by WOS_RS05755.
- ATP + CoA + Hexadecenoate (n-C16:1) <=> AMP + Hexadecenoyl-CoA (n-C16:1CoA) + Diphosphate in the cytosol. Fatty-Acid- Coenzyme A Ligase (Hexadecenoate), encoded by WOS_RS05755.
- ATP + CoA + octadecanoate (n-C18:0) => AMP + Diphosphate + Stearoyl-CoA (n-C18:0CoA) in the cytosol. C180 Fatty Acid Activation (EC 6.2.1.3), encoded by WOS_RS05755.
- ATP + CoA + octadecenoate (n-C18:1) => AMP + Octadecenoyl-CoA (n-C18:1CoA) + Diphosphate in the cytosol. C181 Fatty Acid Activation (EC 6.2.1.3), encoded by WOS_RS05755.
- ATP + CoA + Fatty acid (Anteiso-C15:0) <=> fa4coa,Anteiso-C15:0 CoA Anteisopentadecanoyl-CoA + AMP + Diphosphate in the cytosol. fatty-acid--CoA ligase (ANTEISO15) (EC 6.2.1.3), encoded by WOS_RS05755.
- ATP + CoA + Fatty acid (Anteiso-C17:0) <=> fa12coa,Anteiso-C17:0 CoA Anteisoheptadecanoyl-CoA + AMP + Diphosphate in the cytosol. fatty-acid--CoA ligase (ANTEISO17) (EC 6.2.1.3), encoded by WOS_RS05755.
- ATP + CoA + Fatty acid (Iso-C14:0) <=> AMP + fa1coa,Iso-C14:0 CoA Isotetradecanoyl-CoA + Diphosphate in the cytosol. fatty-acid--CoA ligase (ISO14) (EC 6.2.1.3), encoded by WOS_RS05755.
- ATP + CoA + Fatty acid (Iso-C15:0) <=> AMP + fa3coa,Iso-C15:0 CoA Isopentadecanoyl-CoA + Diphosphate in the cytosol. fatty-acid--CoA ligase (ISO15) (EC 6.2.1.3), encoded by WOS_RS05755.
- ATP + CoA + Fatty acid (iso-C16:0) <=> AMP + fa6coa,Iso-C16:0 CoA Isohexadecanoyl-CoA + Diphosphate in the cytosol. fatty-acid--CoA ligase (ISO16) (EC 6.2.1.3), encoded by WOS_RS05755.
- ATP + CoA + Fatty acid (Iso-C17:0) <=> AMP + fa11coa, Iso-C17:0 CoA Isoheptadecanoyl-CoA + Diphosphate in the cytosol. fatty-acid--CoA ligase (ISO17) (EC 6.2.1.3), encoded by WOS_RS05755.
- Acetyl-ACP + H+ + Malonyl-[acyl-carrier protein] => acyl carrier protein + Acetoacetyl-ACP + CO2 in the cytosol. beta-ketoacyl-ACP synthase (EC 2.3.1.41), encoded by WOS_RS15990 and (WOS_RS05220 or WOS_RS15965).
- Acetoacetyl-ACP + H+ + NADPH <=> (3R)-3-Hydroxyacyl-[acyl-carrier protein] + NADP+ in the cytosol. 3-oxoacyl-[acyl-carrier-protein] reductase (n-C4:0) (EC 1.1.1.100), encoded by WOS_RS15970.
- (3R)-3-Hydroxyacyl-[acyl-carrier protein] => But-2-enoyl-[acyl-carrier protein] + H2O in the cytosol. 3-hydroxyacyl-[acyl-carrier-protein] dehydratase (n-C4:0) (EC 4.2.1.59), no gene assigned.
- But-2-enoyl-[acyl-carrier protein] + H+ + NADH => Butyryl-ACP (n-C4:0ACP) + NAD+ in the cytosol. enoyl-[acyl-carrier-protein] reductase (NADH) (n-C4:0) (EC 1.3.1.9), encoded by WOS_RS05215.
- Butyryl-ACP (n-C4:0ACP) + H+ + Malonyl-[acyl-carrier protein] => 3-Oxohexanoyl-[acyl-carrier protein] + acyl carrier protein + CO2 in the cytosol. 3-oxoacyl-[acyl-carrier-protein] synthase (n-C6:0) (EC 2.3.1.41), encoded by WOS_RS15990 and (WOS_RS05220 or WOS_RS15965).
- 3-Oxohexanoyl-[acyl-carrier protein] + H+ + NADPH <=> (R)-3-Hydroxyhexanoyl-[acyl-carrier protein] + NADP+ in the cytosol. 3-oxoacyl-[acyl-carrier-protein] reductase (n-C6:0) (EC 1.1.1.100), encoded by WOS_RS15970.
- (R)-3-Hydroxyhexanoyl-[acyl-carrier protein] => H2O + trans-Hex-2-enoyl-[acyl-carrier protein] in the cytosol. 3-hydroxyacyl-[acyl-carrier-protein] dehydratase (n-C6:0) (EC 4.2.1.59), no gene assigned.
- H+ + NADH + trans-Hex-2-enoyl-[acyl-carrier protein] => Hexanoyl-ACP (n-C6:0ACP) + NAD+ in the cytosol. enoyl-[acyl-carrier-protein] reductase (NADH) (n-C6:0) (EC 1.3.1.9), encoded by WOS_RS05215.
- H+ + Hexanoyl-ACP (n-C6:0ACP) + Malonyl-[acyl-carrier protein] => 3-Oxooctanoyl-[acyl-carrier protein] + acyl carrier protein + CO2 in the cytosol. 3-oxoacyl-[acyl-carrier-protein] synthase (n-C8:0) (EC 2.3.1.41), encoded by (WOS_RS05220 or WOS_RS15965) and WOS_RS15990.
- 3-Oxooctanoyl-[acyl-carrier protein] + H+ + NADPH <=> (R)-3-Hydroxyoctanoyl-[acyl-carrier protein] + NADP+ in the cytosol. 3-oxoacyl-[acyl-carrier-protein] reductase (n-C8:0) (EC 1.1.1.100), encoded by WOS_RS15970.
- (R)-3-Hydroxyoctanoyl-[acyl-carrier protein] => H2O + trans-Oct-2-enoyl-[acyl-carrier protein] in the cytosol. 3-hydroxyacyl-[acyl-carrier-protein] dehydratase (n-C8:0) (EC 4.2.1.59), no gene assigned.
- H+ + NADH + trans-Oct-2-enoyl-[acyl-carrier protein] => NAD+ + Octanoyl-ACP (n-C8:0ACP) in the cytosol. enoyl-[acyl-carrier-protein] reductase (NADH) (n-C8:0) (EC 1.3.1.9), encoded by WOS_RS05215.
- H+ + Malonyl-[acyl-carrier protein] + Octanoyl-ACP (n-C8:0ACP) => 3-Oxodecanoyl-[acyl-carrier protein] + acyl carrier protein + CO2 in the cytosol. 3-oxoacyl-[acyl-carrier-protein] synthase (n-C10:0) (EC 2.3.1.41), encoded by (WOS_RS15965 or WOS_RS05220) and WOS_RS15990.
- 3-Oxodecanoyl-[acyl-carrier protein] + H+ + NADPH <=> (R)-3-Hydroxydecanoyl-[acyl-carrier protein] + NADP+ in the cytosol. 3-oxoacyl-[acyl-carrier-protein] reductase (n-C10:0) (EC 1.1.1.100), encoded by WOS_RS15970.
- (R)-3-Hydroxydecanoyl-[acyl-carrier protein] => H2O + trans-Dec-2-enoyl-[acyl-carrier protein] in the cytosol. 3-hydroxyacyl-[acyl-carrier-protein] dehydratase (n-C10:0) (EC 4.2.1.59), no gene assigned.
- H+ + NADH + trans-Dec-2-enoyl-[acyl-carrier protein] => Decanoyl-ACP (n-C10:0ACP) + NAD+ in the cytosol. enoyl-[acyl-carrier-protein] reductase (NADH) (n-C10:0) (EC 1.3.1.9), encoded by WOS_RS05215.
- Decanoyl-ACP (n-C10:0ACP) + H+ + Malonyl-[acyl-carrier protein] => 3-Oxododecanoyl-[acyl-carrier protein] + acyl carrier protein + CO2 in the cytosol. 3-oxoacyl-[acyl-carrier-protein] synthase (n-C12:0) (EC 2.3.1.41), encoded by (WOS_RS15965 or WOS_RS05220) and WOS_RS15990.
- 3-Oxododecanoyl-[acyl-carrier protein] + H+ + NADPH <=> (R)-3-Hydroxydodecanoyl-[acyl-carrier protein] + NADP+ in the cytosol. 3-oxoacyl-[acyl-carrier-protein] reductase (n-C12:0) (EC 1.1.1.100), encoded by WOS_RS15970.
- (R)-3-Hydroxydodecanoyl-[acyl-carrier protein] => H2O + trans-Dodec-2-enoyl-[acyl-carrier protein] in the cytosol. 3-hydroxyacyl-[acyl-carrier-protein] dehydratase (n-C12:0) (EC 4.2.1.59), no gene assigned.
- H+ + NADH + trans-Dodec-2-enoyl-[acyl-carrier protein] => Dodecanoyl-ACP (n-C12:0ACP) + NAD+ in the cytosol. enoyl-[acyl-carrier-protein] reductase (NADH) (n-C12:0) (EC 1.3.1.9), encoded by WOS_RS05215.
- Dodecanoyl-ACP (n-C12:0ACP) + H+ + Malonyl-[acyl-carrier protein] => 3-Oxotetradecanoyl-[acyl-carrier protein] + acyl carrier protein + CO2 in the cytosol. 3-oxoacyl-[acyl-carrier-protein] synthase (n-C14:0) (EC 2.3.1.41), encoded by (WOS_RS15965 or WOS_RS05220) and WOS_RS15990.
- 3-Oxotetradecanoyl-[acyl-carrier protein] + H+ + NADPH <=> (R)-3-Hydroxytetradecanoyl-[acyl-carrier protein] + NADP+ in the cytosol. 3-oxoacyl-[acyl-carrier-protein] reductase (n-C14:0) (EC 1.1.1.100), encoded by WOS_RS15970.
- (R)-3-Hydroxytetradecanoyl-[acyl-carrier protein] => H2O + trans-Tetradec-2-enoyl-[acyl-carrier protein] in the cytosol. 3-hydroxyacyl-[acyl-carrier-protein] dehydratase (n-C14:0) (EC 4.2.1.59), no gene assigned.
- H+ + NADH + trans-Tetradec-2-enoyl-[acyl-carrier protein] => Myristoyl-ACP (n-C14:0ACP) + NAD+ in the cytosol. enoyl-[acyl-carrier-protein] reductase (NADH) (n-C14:0) (EC 1.3.1.9), encoded by WOS_RS05215.
- H+ + Malonyl-[acyl-carrier protein] + Myristoyl-ACP (n-C14:0ACP) => 3-Oxohexadecanoyl-[acyl-carrier protein] + acyl carrier protein + CO2 in the cytosol. 3-oxoacyl-[acyl-carrier-protein] synthase (n-C16:0) (EC 2.3.1.41), encoded by WOS_RS15990 and (WOS_RS15965 or WOS_RS05220).
- 3-Oxohexadecanoyl-[acyl-carrier protein] + H+ + NADPH <=> R-3-hydroxypalmitoyl-[acyl-carrier protein] + NADP+ in the cytosol. 3-oxoacyl-[acyl-carrier-protein] reductase (n-C16:0) (EC 1.1.1.100), encoded by WOS_RS15970.
- R-3-hydroxypalmitoyl-[acyl-carrier protein] => H2O + trans-Hexadec-2-enoyl-[acyl-carrier protein] in the cytosol. 3-hydroxyacyl-[acyl-carrier-protein] dehydratase (n-C16:0) (EC 4.2.1.59), no gene assigned.
- H+ + NADH + trans-Hexadec-2-enoyl-[acyl-carrier protein] => NAD+ + Palmitoyl-ACP (n-C16:0ACP) in the cytosol. enoyl-[acyl-carrier-protein] reductase (NADH) (n-C16:0) (EC 1.3.1.9), encoded by WOS_RS05215.
- H+ + Malonyl-[acyl-carrier protein] + Palmitoyl-ACP (n-C16:0ACP) => 3-Oxooctadecanoyl-[acyl-carrier protein] + acyl carrier protein + CO2 in the cytosol. 3-oxoacyl-[acyl-carrier-protein] synthase (n-C18:0) (EC 2.3.1.41), encoded by WOS_RS15990 and (WOS_RS15965 or WOS_RS05220).
- 3-Oxooctadecanoyl-[acyl-carrier protein] + H+ + NADPH <=> (R)-3-Hydroxyoctadecanoyl-[acyl-carrier protein] + NADP+ in the cytosol. 3-oxoacyl-[acyl-carrier-protein] reductase (n-C18:0) (EC 1.1.1.100), encoded by WOS_RS15970.
- (R)-3-Hydroxyoctadecanoyl-[acyl-carrier protein] => H2O + trans-octadec-2-enoyl-[acyl-carrier protein] in the cytosol. 3-hydroxyacyl-[acyl-carrier-protein] dehydratase (n-C18:0) (EC 4.2.1.59), no gene assigned.
- H+ + NADH + trans-octadec-2-enoyl-[acyl-carrier protein] => NAD+ + Octadecanoyl-ACP (n-C18:0ACP) in the cytosol. enoyl-[acyl-carrier-protein] reductase (NADH) (n-C18:0) (EC 1.3.1.9), encoded by WOS_RS05215.